Pathway: Biosynthesis of cofactors - Chanodichthys erythropterus (predatory carp)
KEGG pathway cery01240
Organism: Chanodichthys erythropterus (predatory carp) (Eukaryotes > Animals > Fishes > Cypriniformes)
Projected from a reference pathway through KEGG orthologs, so not all of it need apply to this organism.
Class: Pathway map

Heme biosynthesis, animals and fungi, glycine => heme (module M00868, complete in this genome)
1) Glycine => 5-Aminolevulinate. Succinyl-CoA + Glycine <=> 5-Aminolevulinate + CoA + CO2 (R00830, EC 2.3.1.37). Catalysed by 5-aminolevulinate synthase: alas1 (137021819), alas2 (137027011).
2) 5-Aminolevulinate => Porphobilinogen. 2 5-Aminolevulinate <=> Porphobilinogen + 2 H2O (R00036, EC 4.2.1.24). Catalysed by porphobilinogen synthase: alad (137034196).
3) Porphobilinogen => Hydroxymethylbilane. 4 Porphobilinogen + H2O <=> Hydroxymethylbilane + 4 Ammonia (R00084, EC 2.5.1.61). Catalysed by hydroxymethylbilane synthase: hmbsb (137004440), hmbsa (137033628).
4) Hydroxymethylbilane => Uroporphyrinogen III. Hydroxymethylbilane <=> Uroporphyrinogen III + H2O (R03165, EC 4.2.1.75). Catalysed by uroporphyrinogen-III synthase: uros (137007424).
5) Uroporphyrinogen III => Coproporphyrinogen III. Uroporphyrinogen III <=> Coproporphyrinogen III + 4 CO2 (R03197, EC 4.1.1.37). Catalysed by uroporphyrinogen decarboxylase: urod (137003877).
6) Coproporphyrinogen III => Protoporphyrinogen IX. Coproporphyrinogen III + Oxygen <=> Protoporphyrinogen IX + 2 CO2 + 2 H2O (R03220, EC 1.3.3.3). Catalysed by coproporphyrinogen III oxidase: cpox (137026977).
7) Protoporphyrinogen IX => Protoporphyrin. Protoporphyrinogen IX + 3 Oxygen <=> Protoporphyrin + 3 Hydrogen peroxide (R03222, EC 1.3.3.4). Catalysed by protoporphyrinogen/coproporphyrinogen III oxidase: ppox (137027809).
8) Protoporphyrin => Heme. Protoporphyrin + Fe2+ <=> Heme + 2 H+ (R00310, EC 4.98.1.1). Catalysed by protoporphyrin/coproporphyrin ferrochelatase: fech (137012706).

Ubiquinone biosynthesis, eukaryotes, 4-hydroxybenzoate + polyprenyl-PP => ubiquinone (module M00128, complete in this genome)
1) 4-Hydroxybenzoate + all-trans-Polyprenyl diphosphate => 4-Hydroxy-3-polyprenylbenzoate. all-trans-Polyprenyl diphosphate + 4-Hydroxybenzoate <=> 4-Hydroxy-3-polyprenylbenzoate + Diphosphate (R05000, EC 2.5.1.39). Catalysed by 4-hydroxybenzoate polyprenyltransferase: coq2 (137033681).
2) 4-Hydroxy-3-polyprenylbenzoate => 3,4-Dihydroxy-5-polyprenylbenzoate. 4-Hydroxy-3-polyprenylbenzoate + 2 Reduced [2Fe-2S] ferredoxin + Oxygen + 2 H+ <=> 3,4-Dihydroxy-5-polyprenylbenzoate + 2 Oxidized [2Fe-2S] ferredoxin + H2O (R08770, EC 1.14.15.45). Catalysed by 4-hydroxy-3-polyprenylbenzoate 5-hydroxylase / 2-methoxy-6-polyprenylphenol 4-hydroxylase: coq6 (137006557).
3) 3,4-Dihydroxy-5-polyprenylbenzoate => 3-Methoxy-4-hydroxy-5-polyprenylbenzoate. 3,4-Dihydroxy-5-polyprenylbenzoate + S-Adenosyl-L-methionine <=> 3-Methoxy-4-hydroxy-5-polyprenylbenzoate + S-Adenosyl-L-homocysteine (R08771, EC 2.1.1.114). Catalysed by polyprenyldihydroxybenzoate methyltransferase / 3-demethylubiquinol 3-O-methyltransferase: coq3 (137026827).
4) 3-Methoxy-4-hydroxy-5-polyprenylbenzoate => 2-Polyprenyl-6-methoxyphenol. 3-Methoxy-4-hydroxy-5-polyprenylbenzoate <=> 2-Polyprenyl-6-methoxyphenol + CO2 (R08772, EC 4.1.1.130). Catalysed by 4-hydroxy-3-methoxy-5-polyprenylbenzoate decarboxylase: coq4 (137033950).
5) 2-Polyprenyl-6-methoxyphenol => 2-Methoxy-6-all-trans-polyprenyl-1,4-benzoquinol. 2-Polyprenyl-6-methoxyphenol + 2 Reduced [2Fe-2S] ferredoxin + Oxygen + 2 H+ <=> 2-Methoxy-6-all-trans-polyprenyl-1,4-benzoquinol + 2 Oxidized [2Fe-2S] ferredoxin + H2O (R13426, EC 1.14.15.46). Catalysed by 4-hydroxy-3-polyprenylbenzoate 5-hydroxylase / 2-methoxy-6-polyprenylphenol 4-hydroxylase: coq6.
6) 2-Methoxy-6-all-trans-polyprenyl-1,4-benzoquinol => 5-Methoxy-2-methyl-3-(all-trans-polyprenyl)benzene-1,4-diol. S-Adenosyl-L-methionine + 2-Methoxy-6-all-trans-polyprenyl-1,4-benzoquinol <=> S-Adenosyl-L-homocysteine + 5-Methoxy-2-methyl-3-(all-trans-polyprenyl)benzene-1,4-diol (R09737, EC 2.1.1.201). Catalysed by 2-methoxy-6-polyprenyl-1,4-benzoquinol methylase: coq5 (137034308).
7) 5-Methoxy-2-methyl-3-(all-trans-polyprenyl)benzene-1,4-diol => 2-Polyprenyl-3-methyl-6-methoxy-1,4-benzoquinone. Reaction R13456. No gene is listed for this step.
8) 2-Polyprenyl-3-methyl-6-methoxy-1,4-benzoquinone => 2-Polyprenyl-3-methyl-5-hydroxy-6-methoxy-1,4-benzoquinone. 2-Polyprenyl-3-methyl-6-methoxy-1,4-benzoquinone + NADH + Oxygen <=> 2-Polyprenyl-3-methyl-5-hydroxy-6-methoxy-1,4-benzoquinone + NAD+ + H2O (R13408, EC 1.14.13.253). Catalysed by 3-demethoxyubiquinone 3-hydroxylase (NADH): coq7 (137011281).
9) 2-Polyprenyl-3-methyl-5-hydroxy-6-methoxy-1,4-benzoquinone => Ubiquinone. 2-Polyprenyl-3-methyl-5-hydroxy-6-methoxy-1,4-benzoquinone + S-Adenosyl-L-methionine <=> Ubiquinone + S-Adenosyl-L-homocysteine (R08781, EC 2.1.1.64). Catalysed by polyprenyldihydroxybenzoate methyltransferase / 3-demethylubiquinol 3-O-methyltransferase: coq3.

Adenine ribonucleotide biosynthesis, IMP => ADP,ATP (module M00049, complete in this genome)
1) IMP => N6-(1,2-Dicarboxyethyl)-AMP. GTP + IMP + L-Aspartate <=> GDP + Orthophosphate + N6-(1,2-Dicarboxyethyl)-AMP (R01135, EC 6.3.4.4). Catalysed by adenylosuccinate synthase: adss1 (137006396), adss2l (137012785), adss2 (137020463).
2) N6-(1,2-Dicarboxyethyl)-AMP => AMP. N6-(1,2-Dicarboxyethyl)-AMP <=> Fumarate + AMP (R01083, EC 4.3.2.2). Catalysed by adenylosuccinate lyase: adsl (137017386).
3) AMP => ADP. ATP + AMP <=> 2 ADP (R00127, EC 2.7.4.3). Catalysed by adenylate kinase: ak5 (137002971), ak7b (137006851), ak4 (137011657), ak8 (137034585), ak1 (137034833), ak5l (137034873), ak2 (137037496); adenylate kinase: ak6 (137033745); adenylate/nucleoside-diphosphate kinase: ak9 (137019055). Alternatively: Nucleoside triphosphate + AMP <=> NDP + ADP (R00333, EC 2.7.4.10). Catalysed by nucleoside-triphosphate--adenylate kinase: ak3 (137028889).
4) ADP => ATP. ATP + NDP <=> ADP + Nucleoside triphosphate (R00331, EC 2.7.4.6). Catalysed by nucleoside-diphosphate kinase: nme2a (137007706), nme4 (137009384), nme7 (137010530), nme3 (137010971), nme6 (137018342), 137037693; adenylate/nucleoside-diphosphate kinase: ak9.

Pyrimidine ribonucleotide biosynthesis, UMP => UDP/UTP,CDP/CTP (module M00052, complete in this genome)
1) UMP <=> UDP. ATP + UMP <=> ADP + UDP (R00158, EC 2.7.4.14). Catalysed by UMP-CMP kinase: cmpk1 (137002927).
2) UDP <=> UTP. ATP + UDP <=> ADP + UTP (R00156, EC 2.7.4.6). Catalysed by nucleoside-diphosphate kinase: nme2a, nme4, nme7, nme3, nme6, 137037693; adenylate/nucleoside-diphosphate kinase: ak9.
3) UTP => CTP. ATP + UTP + Ammonia <=> ADP + Orthophosphate + CTP (R00571, EC 6.3.4.2). Catalysed by CTP synthase: ctps1a (137002232), ctps1b (137033379). Alternatively: ATP + UTP + L-Glutamine + H2O <=> ADP + Orthophosphate + CTP + L-Glutamate (R00573, EC 6.3.4.2). Catalysed by CTP synthase: ctps1a, ctps1b.
4) CTP <=> CDP. ATP + CDP <=> ADP + CTP (R00570, EC 2.7.4.6). Catalysed by nucleoside-diphosphate kinase: nme2a, nme4, nme7, nme3, nme6, 137037693; adenylate/nucleoside-diphosphate kinase: ak9.

C1-unit interconversion, eukaryotes (module M00141, complete in this genome)
1) Tetrahydrofolate => 5,10-Methylenetetrahydrofolate. 5,10-Methylenetetrahydrofolate + Glycine + H2O <=> Tetrahydrofolate + L-Serine (R00945, EC 2.1.2.1). Catalysed by glycine hydroxymethyltransferase: shmt2 (137010743), shmt1 (137012504).
2) 5,10-Methylenetetrahydrofolate <=> 5,10-Methenyltetrahydrofolate. 5,10-Methylenetetrahydrofolate + NADP+ <=> 5,10-Methenyltetrahydrofolate + NADPH (R01220, EC 1.5.1.5). Catalysed by methylenetetrahydrofolate dehydrogenase (NADP+) / methenyltetrahydrofolate cyclohydrolase / formyltetrahydrofolate synthetase: mthfd1b (137007108), mthfd1a (137018990). Alternatively: 5,10-Methylenetetrahydrofolate + NAD+ <=> 5,10-Methenyltetrahydrofolate + NADH (R01218, EC 1.5.1.15). Catalysed by methylenetetrahydrofolate dehydrogenase(NAD+) / 5,10-methenyltetrahydrofolate cyclohydrolase: mthfd2l (137027059), mthfd2 (137034845).
3) 5,10-Methenyltetrahydrofolate <=> 10-Formyltetrahydrofolate. 5,10-Methenyltetrahydrofolate + H2O <=> 10-Formyltetrahydrofolate + H+ (R01655, EC 3.5.4.9). Catalysed by methylenetetrahydrofolate dehydrogenase (NADP+) / methenyltetrahydrofolate cyclohydrolase / formyltetrahydrofolate synthetase: mthfd1b, mthfd1a; methylenetetrahydrofolate dehydrogenase(NAD+) / 5,10-methenyltetrahydrofolate cyclohydrolase: mthfd2l, mthfd2.
4) 10-Formyltetrahydrofolate => Tetrahydrofolate. Tetrahydrofolate + Formate + ATP <=> ADP + Orthophosphate + 10-Formyltetrahydrofolate (R00943, EC 6.3.4.3). Catalysed by methylenetetrahydrofolate dehydrogenase (NADP+) / methenyltetrahydrofolate cyclohydrolase / formyltetrahydrofolate synthetase: mthfd1b, mthfd1a; monofunctional C1-tetrahydrofolate synthase, mitochondrial: mthfd1l (137018380).

Coenzyme A biosynthesis, pantothenate => CoA (module M00120, complete in this genome)
1) Pantothenate => D-4'-Phosphopantothenate. ATP + Pantothenate <=> ADP + D-4'-Phosphopantothenate (R03018, EC 2.7.1.33). Catalysed by type II pantothenate kinase: pank1a (137006746), pank1b (137007607), pank2 (137019959).
2) D-4'-Phosphopantothenate => (R)-4'-Phosphopantothenoyl-L-cysteine. ATP + D-4'-Phosphopantothenate + L-Cysteine <=> AMP + Diphosphate + (R)-4'-Phosphopantothenoyl-L-cysteine (R04230, EC 6.3.2.51). Catalysed by phosphopantothenate---cysteine ligase (ATP): ppcs (137021063).
3) (R)-4'-Phosphopantothenoyl-L-cysteine => Pantetheine 4'-phosphate. (R)-4'-Phosphopantothenoyl-L-cysteine <=> Pantetheine 4'-phosphate + CO2 (R03269, EC 4.1.1.36). Catalysed by phosphopantothenoylcysteine decarboxylase: ppcdc (137022818).
4) Pantetheine 4'-phosphate => Dephospho-CoA. ATP + Pantetheine 4'-phosphate <=> Diphosphate + Dephospho-CoA (R03035, EC 2.7.7.3). Catalysed by phosphopantetheine adenylyltransferase / dephospho-CoA kinase: coasy (137014160).
5) Dephospho-CoA => CoA. ATP + Dephospho-CoA <=> ADP + CoA (R00130, EC 2.7.1.24). Catalysed by dephospho-CoA kinase: dcakd (137014091); phosphopantetheine adenylyltransferase / dephospho-CoA kinase: coasy.

Molybdenum cofactor biosynthesis, GTP => molybdenum cofactor (module M00880, complete in this genome)
1) GTP => (8S)-3',8-Cyclo-7,8-dihydroguanosine 5'-triphosphate. GTP + S-Adenosyl-L-methionine + Reduced acceptor <=> (8S)-3',8-Cyclo-7,8-dihydroguanosine 5'-triphosphate + 5'-Deoxyadenosine + L-Methionine + Acceptor (R09394, EC 4.1.99.22). Catalysed by GTP 3',8-cyclase / cyclic pyranopterin monophosphate synthase: mocs1 (137007173).
2) (8S)-3',8-Cyclo-7,8-dihydroguanosine 5'-triphosphate => Precursor Z. (8S)-3',8-Cyclo-7,8-dihydroguanosine 5'-triphosphate + H2O <=> Precursor Z + Diphosphate (R11372, EC 4.6.1.17). Catalysed by GTP 3',8-cyclase / cyclic pyranopterin monophosphate synthase: mocs1.
3) Precursor Z => Molybdopterin. Precursor Z + 2 Thiocarboxy-[sulfur-carrier protein] <=> Molybdopterin + 2 Sulfur-carrier protein (R09395, EC 2.8.1.12). Catalysed by molybdopterin synthase catalytic subunit: 137028868.
4) Molybdopterin => Adenylated molybdopterin. ATP + Molybdopterin <=> Diphosphate + Adenylated molybdopterin (R09726, EC 2.7.7.75). Catalysed by gephyrin: gphna (137006840), gphnb (137018622).
5) Adenylated molybdopterin => Molybdoenzyme molybdenum cofactor. Adenylated molybdopterin + Molybdate <=> Molybdoenzyme molybdenum cofactor + AMP + H2O (R09735, EC 2.10.1.1). Catalysed by gephyrin: gphna, gphnb.

Lipoic acid biosynthesis, animals and bacteria, octanoyl-ACP => dihydrolipoyl-H => dihydrolipoyl-E2 (module M00883, complete in this genome)
1) Octanoyl-[acp] => [Glycine cleavage system H]-N6-octanoyl-L-lysine. Octanoyl-[acp] + Glycine cleavage system H <=> [Glycine cleavage system H]-N6-octanoyl-L-lysine + Acyl-carrier protein (R12428, EC 2.3.1.181). Catalysed by lipoyl(octanoyl) transferase 2: lipt2 (137005139).
2) [Glycine cleavage system H]-N6-octanoyl-L-lysine => Dihydrolipoylprotein. [Glycine cleavage system H]-N6-octanoyl-L-lysine + [Fe-S] cluster scaffold protein carrying a [4Fe-4S]2+ cluster + 2 S-Adenosyl-L-methionine + 2 Reduced [2Fe-2S] ferredoxin + 8 H+ <=> Dihydrolipoylprotein + [Fe-S] cluster scaffold protein + 2 Hydrogen sulfide + 4 Fe2+ + 2 L-Methionine + 2 5'-Deoxyadenosine + 2 Oxidized [2Fe-2S] ferredoxin (R12424, EC 2.8.1.8). Catalysed by lipoyl synthase: lias (137032215).
3) Dihydrolipoylprotein => Enzyme N6-(dihydrolipoyl)lysine. Dihydrolipoylprotein + Lipoyl-carrier protein E2 <=> Glycine cleavage system H + Enzyme N6-(dihydrolipoyl)lysine (R12432, EC 2.3.1.204). Catalysed by lipoyltransferase 1: lipt1 (137032812).

Glutathione biosynthesis, glutamate => glutathione (module M00118, complete in this genome)
1) L-Glutamate => gamma-L-Glutamyl-L-cysteine. ATP + L-Glutamate + L-Cysteine <=> ADP + Orthophosphate + gamma-L-Glutamyl-L-cysteine (R00894, EC 6.3.2.2). Catalysed by glutamate---cysteine ligase catalytic subunit: gclc (137020804); glutamate---cysteine ligase regulatory subunit: gclm (137026290).
2) gamma-L-Glutamyl-L-cysteine => Glutathione. ATP + gamma-L-Glutamyl-L-cysteine + Glycine <=> ADP + Orthophosphate + Glutathione (R00497, EC 6.3.2.3). Catalysed by glutathione synthase: gss (137009128).

NAD biosynthesis, tryptophan => quinolinate => NAD (module M00912, partly present)
1) L-Tryptophan => L-Formylkynurenine. L-Tryptophan + Oxygen <=> L-Formylkynurenine (R00678, EC 1.13.11.11, 1.13.11.52). Catalysed by tryptophan 2,3-dioxygenase: tdo2a (137016346), tdo2b (137021017); indoleamine 2,3-dioxygenase: ido1 (137026654).
2) L-Formylkynurenine => L-Kynurenine. L-Formylkynurenine + H2O <=> Formate + L-Kynurenine (R01959, EC 3.5.1.9). Catalysed by arylformamidase: afmid (137021345).
3) L-Kynurenine => 3-Hydroxy-L-kynurenine. L-Kynurenine + Oxygen + NADPH + H+ <=> 3-Hydroxy-L-kynurenine + NADP+ + H2O (R01960, EC 1.14.13.9). Catalysed by kynurenine 3-monooxygenase: 137019996.
4) 3-Hydroxy-L-kynurenine => 3-Hydroxyanthranilate. 3-Hydroxy-L-kynurenine + H2O <=> 3-Hydroxyanthranilate + L-Alanine (R02668, EC 3.7.1.3). Catalysed by kynureninase: kynu (137010788).
5) 3-Hydroxyanthranilate => 2-Amino-3-carboxymuconate semialdehyde. 3-Hydroxyanthranilate + Oxygen <=> 2-Amino-3-carboxymuconate semialdehyde (R02665, EC 1.13.11.6). Catalysed by 3-hydroxyanthranilate 3,4-dioxygenase: haao (137020882).
6) 2-Amino-3-carboxymuconate semialdehyde => Quinolinate. Quinolinate + H2O <=> 2-Amino-3-carboxymuconate semialdehyde (R04293). Non-enzymatic.
7) Quinolinate => Nicotinate D-ribonucleotide. Reaction R03348. No gene is listed for this step.
8) Nicotinate D-ribonucleotide => Deamino-NAD+. ATP + Nicotinate D-ribonucleotide <=> Diphosphate + Deamino-NAD+ (R03005, EC 2.7.7.1, 2.7.7.18). Catalysed by nicotinamide mononucleotide adenylyltransferase: nmnat3 (137002831), nmnat2 (137003436), nmnat1 (137009318), 137021281.
9) Deamino-NAD+ => NAD+. ATP + Deamino-NAD+ + L-Glutamine + H2O <=> AMP + Diphosphate + NAD+ + L-Glutamate (R00257, EC 6.3.5.1). Catalysed by NAD+ synthase (glutamine-hydrolysing): nadsyn1 (137030921).

Ascorbate biosynthesis, animals, glucose-1P => ascorbate (module M00129, partly present)
1) D-Glucose 1-phosphate => UDP-glucose. UTP + D-Glucose 1-phosphate <=> Diphosphate + UDP-glucose (R00289, EC 2.7.7.9). Catalysed by UTP--glucose-1-phosphate uridylyltransferase: ugp2b (137007065), ugp2a (137032946).
2) UDP-glucose => UDP-glucuronate. UDP-glucose + H2O + 2 NAD+ <=> UDP-glucuronate + 2 NADH + 2 H+ (R00286, EC 1.1.1.22). Catalysed by UDPglucose 6-dehydrogenase: ugdh (137032131).
3) UDP-glucuronate => beta-D-Glucuronoside. UDP-glucuronate + ROH <=> UDP + beta-D-Glucuronoside (R01383, EC 2.4.1.17). Catalysed by glucuronosyltransferase: 137014788, 137015247, 137015248, 137015315, ugt5a1 (137015317), 137021485, 137021488, 137021489, ugt5f1 (137023485), ugt5e1 (137026913), ugt5g2 (137028369), ugt5d1 (137029675), 137033108, 137033617, 137033827, 137033828, 137034124, 137035083, 137035575, 137035590, 137036249.
4) beta-D-Glucuronoside => D-Glucuronate. H2O + beta-D-Glucuronoside <=> D-Glucuronate + Alcohol (R01478, EC 3.2.1.31). Catalysed by beta-glucuronidase: gusb (137033852).
5) D-Glucuronate => L-Gulonate. L-Gulonate + NADP+ <=> D-Glucuronate + NADPH + H+ (R01481, EC 1.1.1.2). Catalysed by alcohol dehydrogenase (NADP+): akr1a1b (137010713), akr1a1a (137033994).
6) L-Gulonate => L-Gulono-1,4-lactone. L-Gulono-1,4-lactone + H2O <=> L-Gulonate (R02933, EC 3.1.1.17). Catalysed by gluconolactonase: rgn (137011372).
7) L-Gulono-1,4-lactone => Ascorbate. Reaction R03184 then R00647 or R10053. No gene is listed for this step.

De novo pyrimidine biosynthesis, glutamine (+ PRPP) => UMP (module M00051, partly present)
1) L-Glutamine => Carbamoyl phosphate. 2 ATP + L-Glutamine + HCO3- + H2O <=> 2 ADP + Orthophosphate + L-Glutamate + Carbamoyl phosphate (R00575, EC 6.3.5.5). Catalysed by carbamoyl-phosphate synthase / aspartate carbamoyltransferase / dihydroorotase: cad (137019127).
2) Carbamoyl phosphate => N-Carbamoyl-L-aspartate. Carbamoyl phosphate + L-Aspartate <=> Orthophosphate + N-Carbamoyl-L-aspartate (R01397, EC 2.1.3.2). Catalysed by carbamoyl-phosphate synthase / aspartate carbamoyltransferase / dihydroorotase: cad.
3) N-Carbamoyl-L-aspartate => (S)-Dihydroorotate. (S)-Dihydroorotate + H2O <=> N-Carbamoyl-L-aspartate (R01993, EC 3.5.2.3). Catalysed by carbamoyl-phosphate synthase / aspartate carbamoyltransferase / dihydroorotase: cad.
4) (S)-Dihydroorotate => Orotate. (S)-Dihydroorotate + Quinone <=> Orotate + Hydroquinone (R01868, EC 1.3.5.2). Catalysed by dihydroorotate dehydrogenase: dhodh (137030969).
5) Orotate + 5-Phospho-alpha-D-ribose 1-diphosphate => Orotidine 5'-phosphate. Orotidine 5'-phosphate + Diphosphate <=> Orotate + 5-Phospho-alpha-D-ribose 1-diphosphate (R01870, EC 2.4.2.10). Catalysed by uridine monophosphate synthetase: umps (137035963).
6) Orotidine 5'-phosphate => UMP. Orotidine 5'-phosphate <=> UMP + CO2 (R00965, EC 4.1.1.23). Catalysed by uridine monophosphate synthetase: umps.

Heme biosynthesis, bacteria, glutamyl-tRNA => coproporphyrin III => heme (module M00926, partly present)
1) L-Glutamyl-tRNA(Glu) => (S)-4-Amino-5-oxopentanoate. Reaction R04109. No gene is listed for this step.
2) (S)-4-Amino-5-oxopentanoate => 5-Aminolevulinate. Reaction R02272. No gene is listed for this step.
3) 5-Aminolevulinate => Porphobilinogen. Reaction R00036 (alad), as in step 2 of module M00868.
4) Porphobilinogen => Hydroxymethylbilane. Reaction R00084 (hmbsb, hmbsa), as in step 3 of module M00868.
5) Hydroxymethylbilane => Uroporphyrinogen III. Reaction R03165 (uros), as in step 4 of module M00868.
6) Uroporphyrinogen III => Coproporphyrinogen III. Reaction R03197 (urod), as in step 5 of module M00868.
7) Coproporphyrinogen III => Coproporphyrin III. Coproporphyrinogen III + 3 Oxygen <=> Coproporphyrin III + 3 Hydrogen peroxide (R04178, EC 1.3.3.15). Catalysed by protoporphyrinogen/coproporphyrinogen III oxidase: ppox.
8) Coproporphyrin III => Fe-coproporphyrin III. Fe-coproporphyrin III + 2 H+ <=> Coproporphyrin III + Fe2+ (R11329, EC 4.99.1.9). Catalysed by protoporphyrin/coproporphyrin ferrochelatase: fech.
9) Fe-coproporphyrin III => Heme. Reaction R11522. No gene is listed for this step.

NAD biosynthesis, aspartate => quinolinate => NAD (module M00115, partly present)
1) L-Aspartate => Iminoaspartate. L-Aspartate + NAD+ <=> Iminoaspartate + NADH + H+ (R07410, EC 1.4.1.21). Catalysed by aspartate dehydrogenase: aspdh (137017478). Alternatively: L-Aspartate + NADP+ <=> Iminoaspartate + NADPH + H+ (R07407, EC 1.4.1.21). Catalysed by aspartate dehydrogenase: aspdh.
2) Iminoaspartate => Quinolinate. Reaction R04292. No gene is listed for this step.
3) Quinolinate => Nicotinate D-ribonucleotide. Reaction R03348. No gene is listed for this step.
4) Nicotinate D-ribonucleotide => Deamino-NAD+. Reaction R03005 (nmnat3, nmnat2, nmnat1, 137021281), as in step 8 of module M00912.
5) Deamino-NAD+ => NAD+. Reaction R00257 (nadsyn1), as in step 9 of module M00912.

Lipoic acid biosynthesis, plants and bacteria, octanoyl-ACP => dihydrolipoyl-E2/H (module M00881, partly present)
1) Octanoyl-[acp] => [Lipoyl-carrier protein E2]-N6-octanoyl-L-lysine. Octanoyl-[acp] + Lipoyl-carrier protein E2 <=> [Lipoyl-carrier protein E2]-N6-octanoyl-L-lysine + Acyl-carrier protein (R12427, EC 2.3.1.181). Catalysed by lipoyltransferase 1: lipt1.
2) [Lipoyl-carrier protein E2]-N6-octanoyl-L-lysine => Enzyme N6-(dihydrolipoyl)lysine. [Lipoyl-carrier protein E2]-N6-octanoyl-L-lysine + [Fe-S] cluster scaffold protein carrying a [4Fe-4S]2+ cluster + 2 S-Adenosyl-L-methionine + 2 Reduced [2Fe-2S] ferredoxin + 8 H+ <=> Enzyme N6-(dihydrolipoyl)lysine + [Fe-S] cluster scaffold protein + 2 Hydrogen sulfide + 4 Fe2+ + 2 L-Methionine + 2 5'-Deoxyadenosine + 2 Oxidized [2Fe-2S] ferredoxin (R12423, EC 2.8.1.8). Catalysed by lipoyl synthase: lias.
3) From the substrate of step 1: Octanoyl-[acp] => [Glycine cleavage system H]-N6-octanoyl-L-lysine. Reaction R12428 (lipt2), as in step 1 of module M00883.
4) [Glycine cleavage system H]-N6-octanoyl-L-lysine => Dihydrolipoylprotein. Reaction R12424 (lias), as in step 2 of module M00883.

Further reactions
L-Glutamate => L-Glutamyl-tRNA(Glu). tRNA(Glu) + L-Glutamate + ATP <=> L-Glutamyl-tRNA(Glu) + Diphosphate + AMP (R05578, EC 6.1.1.17). Catalysed by glutamyl-tRNA synthetase: ears2 (137032088); bifunctional glutamyl/prolyl-tRNA synthetase: eprs1 (137006638).
Malonyl-[acp] methyl ester => 3-Ketoglutaryl-[acp] methyl ester. Malonyl-[acp] methyl ester + Malonyl-[acyl-carrier protein] <=> 3-Ketoglutaryl-[acp] methyl ester + CO2 + Acyl-carrier protein (R10115, EC 2.3.1.179). Catalysed by 3-oxoacyl-[acyl-carrier-protein] synthase II: oxsm (137037701).
Glutaryl-[acp] methyl ester => 3-Ketopimeloyl-[acp] methyl ester. Glutaryl-[acp] methyl ester + Malonyl-[acyl-carrier protein] <=> 3-Ketopimeloyl-[acp] methyl ester + CO2 + Acyl-carrier protein (R10119, EC 2.3.1.179). Catalysed by 3-oxoacyl-[acyl-carrier-protein] synthase II: oxsm.
Riboflavin => FMN. ATP + Riboflavin <=> ADP + FMN (R00549, EC 2.7.1.26). Catalysed by riboflavin kinase: rfk (137026589).
FMN => FAD. ATP + FMN <=> Diphosphate + FAD (R00161, EC 2.7.7.2). Catalysed by FAD synthetase: flad1 (137035851).
Cob(II)yrinate a,c diamide => Adenosyl cobyrinate a,c diamide. 2 ATP + 2 Cob(II)yrinate a,c diamide + [Reduced NADPH---hemoprotein reductase] <=> 2 Triphosphate + 2 Adenosyl cobyrinate a,c diamide + [Oxidized NADPH---hemoprotein reductase] (R12184, EC 2.5.1.17). Catalysed by cob(I)alamin adenosyltransferase: mmab (137034520).
D-Fructose 6-phosphate => D-Mannose 6-phosphate. D-Mannose 6-phosphate <=> D-Fructose 6-phosphate (R00772, EC 5.3.1.8). Catalysed by mannose-6-phosphate isomerase: mpi (137014503).
D-Mannose 6-phosphate <=> D-Mannose 1-phosphate (R01818, EC 5.4.2.8). Catalysed by phosphomannomutase: pmm1 (137017140), pmm2 (137032785).
D-Mannose 1-phosphate => GDP-mannose. GTP + D-Mannose 1-phosphate <=> Diphosphate + GDP-mannose (R00885, EC 2.7.7.13). Catalysed by mannose-1-phosphate guanylyltransferase: gmppab (137011011), gmppb (137027571), gmppaa (137035680).
Dihydropteroate => Dihydrofolate. ATP + Dihydropteroate + L-Glutamate <=> ADP + Orthophosphate + Dihydrofolate (R02237, EC 6.3.2.17). Catalysed by folylpolyglutamate synthase: fpgs (137012444).
Dihydrofolate <=> Tetrahydrofolate. Tetrahydrofolate + NAD+ <=> Dihydrofolate + NADH + H+ (R00936, EC 1.5.1.3). Catalysed by dihydrofolate reductase: zgc:153031 (137022781), dhfr (137034740).
Dihydrofolate <=> Tetrahydrofolate. Tetrahydrofolate + NADP+ <=> Dihydrofolate + NADPH + H+ (R00939, EC 1.5.1.3). Catalysed by dihydrofolate reductase: zgc:153031, dhfr.
2-Oxo-3-hydroxy-4-phosphobutanoate <=> O-Phospho-4-hydroxy-L-threonine. O-Phospho-4-hydroxy-L-threonine + 2-Oxoglutarate <=> 2-Oxo-3-hydroxy-4-phosphobutanoate + L-Glutamate (R05085, EC 2.6.1.52). Catalysed by phosphoserine aminotransferase: psat1 (137034059).
Pyridoxine phosphate => Pyridoxal phosphate. Pyridoxine phosphate + Oxygen <=> Hydrogen peroxide + Pyridoxal phosphate (R00278, EC 1.4.3.5). Catalysed by pyridoxamine 5'-phosphate oxidase: pnpo (137008142).
Thiamin monophosphate => Thiamine. Thiamin monophosphate + H2O <=> Thiamine + Orthophosphate (R02135, EC 3.1.3.1). Catalysed by alkaline phosphatase: alp3 (137004773), alpl (137021058), alpi.2 (137027606), alpi.1 (137027607).
Thiamine => Thiamin diphosphate. ATP + Thiamine <=> AMP + Thiamin diphosphate (R00619, EC 2.7.6.2). Catalysed by thiamine pyrophosphokinase: tpk1 (137014208).
L-Valine <=> 3-Methyl-2-oxobutanoic acid. L-Valine + 2-Oxoglutarate <=> 3-Methyl-2-oxobutanoic acid + L-Glutamate (R01214, EC 2.6.1.42). Catalysed by branched-chain amino acid aminotransferase: bcat2 (137017555), bcat1 (137024431).
3-Aminopropanal => beta-Alanine. 3-Aminopropanal + NAD+ + H2O <=> beta-Alanine + NADH + H+ (R00904, EC 1.2.1.3). Catalysed by aldehyde dehydrogenase (NAD+): aldh3a1 (137004295), aldh3a2a (137004296), aldh3a2b (137012183), aldh16a1 (137017586), 137034720.
7,8-Dihydroneopterin 3'-triphosphate => 7,8-Dihydroneopterin. 7,8-Dihydroneopterin 3'-triphosphate + 3 H2O <=> 7,8-Dihydroneopterin + 3 Orthophosphate (R04620, EC 3.1.3.1). Catalysed by alkaline phosphatase: alp3, alpl, alpi.2, alpi.1.
Phylloquinol => Vitamin K1 epoxide. Gla protein + Vitamin K1 epoxide + H2O <=> Gla protein precursor + Phylloquinol + CO2 + Oxygen (R05144, EC 4.1.1.90). Catalysed by vitamin K-dependent gamma-carboxylase: ggcx (137028843).
Vitamin K1 epoxide => Phylloquinone. Phylloquinone + Oxidized dithiothreitol + H2O <=> Vitamin K1 epoxide + Dithiothreitol (R03511, EC 1.17.4.4). Catalysed by vitamin-K-epoxide reductase (warfarin-sensitive): vkorc1 (137008017), vkorc1l1 (137034527).
Phylloquinone => Phylloquinol. Phylloquinone + NADH + H+ <=> Phylloquinol + NAD+ (R03816, EC 1.6.5.2). Catalysed by NAD(P)H dehydrogenase (quinone): nqo1 (137030973), 137035796.
Heme => Heme O. Heme + H2O + trans,trans-Farnesyl diphosphate <=> Heme O + Diphosphate (R07411, EC 2.5.1.141). Catalysed by heme o synthase: cox10 (137007691).
Heme O => Heme A. Heme O + H2O + 2 Acceptor <=> Heme A + 2 Reduced acceptor (R07412, EC 1.17.99.9). Catalysed by heme a synthase: cox15 (137020819).
GTP => 7,8-Dihydroneopterin 3'-triphosphate. GTP + H2O <=> 7,8-Dihydroneopterin 3'-triphosphate + Formate (R00424, EC 3.5.4.16). Catalysed by GTP cyclohydrolase IA: gch1 (137006339), gch2 (137007826).
7,8-Dihydroneopterin 3'-triphosphate => 6-Pyruvoyltetrahydropterin. 7,8-Dihydroneopterin 3'-triphosphate <=> 6-Pyruvoyltetrahydropterin + Triphosphate (R04286, EC 4.2.3.12). Catalysed by 6-pyruvoyltetrahydropterin/6-carboxytetrahydropterin synthase: pts (137007933).
6-Pyruvoyltetrahydropterin => Tetrahydrobiopterin. Tetrahydrobiopterin + 2 NADP+ <=> 6-Pyruvoyltetrahydropterin + 2 NADPH + 2 H+ (R08208, EC 1.1.1.153). Catalysed by sepiapterin reductase: sprb (137026170), spra (137034672).
Menaquinol => 2,3-Epoxymenaquinone. 2,3-Epoxymenaquinone + Gla protein + H2O <=> Menaquinol + Gla protein precursor + CO2 + Oxygen (R09991, EC 4.1.1.90). Catalysed by vitamin K-dependent gamma-carboxylase: ggcx.
2,3-Epoxymenaquinone => Menaquinone. 2,3-Epoxymenaquinone + Dithiothreitol <=> Menaquinone + Oxidized dithiothreitol + H2O (R09992, EC 1.17.4.4). Catalysed by vitamin-K-epoxide reductase (warfarin-sensitive): vkorc1, vkorc1l1.
Menaquinone => Menaquinol. Menaquinone + H+ + NADH <=> Menaquinol + NAD+ (R02964, EC 1.6.5.2). Catalysed by NAD(P)H dehydrogenase (quinone): nqo1, 137035796.
NAD+ => NADP+. ATP + NAD+ <=> ADP + NADP+ (R00104, EC 2.7.1.23). Catalysed by NAD+ kinase: nadkb (137003225), nadk2 (137012192), nadka (137027373).
Dihydrofolate <=> Folate. Dihydrofolate + NAD+ <=> Folate + NADH + H+ (R02235, EC 1.5.1.3). Catalysed by dihydrofolate reductase: zgc:153031, dhfr.
Folate => Tetrahydrofolate. Tetrahydrofolate + 2 NAD+ <=> Folate + 2 NADH + 2 H+ (R00937, EC 1.5.1.3). Catalysed by dihydrofolate reductase: zgc:153031, dhfr.
Tetrahydrofolate <=> THF-L-glutamate. ATP + Tetrahydrofolate + L-Glutamate <=> ADP + Orthophosphate + THF-L-glutamate (R00942, EC 6.3.2.17). Catalysed by folylpolyglutamate synthase: fpgs.
Folate => Tetrahydrofolate. Tetrahydrofolate + 2 NADP+ <=> Folate + 2 NADPH + 2 H+ (R00940, EC 1.5.1.3). Catalysed by dihydrofolate reductase: zgc:153031, dhfr.
Dihydrofolate <=> Folate. Dihydrofolate + NADP+ <=> Folate + NADPH + H+ (R02236, EC 1.5.1.3). Catalysed by dihydrofolate reductase: zgc:153031, dhfr.
Enzyme N6-(dihydrolipoyl)lysine <=> Enzyme N6-(lipoyl)lysine. Enzyme N6-(dihydrolipoyl)lysine + NAD+ <=> Enzyme N6-(lipoyl)lysine + NADH + H+ (R07618, EC 1.8.1.4). Catalysed by dihydrolipoyl dehydrogenase: dldh (137015256).
beta-Carotene => Retinal. beta-Carotene + Oxygen <=> 2 Retinal (R00032, EC 1.13.11.63). Catalysed by beta-carotene 15,15'-dioxygenase: bco1l (137030088), bco1 (137030929).
Pyridoxal <=> Pyridoxal phosphate. Pyridoxal phosphate + H2O <=> Pyridoxal + Orthophosphate (R00173, EC 3.1.3.74). Catalysed by pyridoxal phosphatase: pdxp (137029375); pyridoxal phosphate phosphatase PHOSPHO2: phospho2 (137011122).
Pyridoxal <=> Pyridoxal phosphate. ATP + Pyridoxal <=> ADP + Pyridoxal phosphate (R00174, EC 2.7.1.35). Catalysed by pyridoxine kinase: pdxkb (137032076), pdxka (137035800).
L-Methionine => S-Adenosyl-L-methionine. Orthophosphate + Diphosphate + S-Adenosyl-L-methionine <=> ATP + L-Methionine + H2O (R00177, EC 2.5.1.6). Catalysed by S-adenosylmethionine synthetase: mat2b (137012449), mat1a (137020379), mat2al (137027535), mat2aa (137028847), mat2ab (137034369).
Nicotinate => Nicotinate D-ribonucleotide. Nicotinate D-ribonucleotide + Diphosphate + ADP + Orthophosphate <=> Nicotinate + 5-Phospho-alpha-D-ribose 1-diphosphate + ATP + H2O + H+ (R01724, EC 6.3.4.21). Catalysed by nicotinate phosphoribosyltransferase: naprt (137019240).
Cob(I)alamin => Cobamide coenzyme. ATP + Cob(I)alamin <=> Triphosphate + Cobamide coenzyme (R01492, EC 2.5.1.17). Catalysed by cob(I)alamin adenosyltransferase: mmab.
Pyridoxine <=> Pyridoxine phosphate. ATP + Pyridoxine <=> ADP + Pyridoxine phosphate (R01909, EC 2.7.1.35). Catalysed by pyridoxine kinase: pdxkb, pdxka.
Pyridoxine <=> Pyridoxine phosphate. Pyridoxine + Orthophosphate <=> Pyridoxine phosphate + H2O (R01911, EC 3.1.3.74). Catalysed by pyridoxal phosphatase: pdxp; pyridoxal phosphate phosphatase PHOSPHO2: phospho2.
Retinol <=> Retinal. Retinol + NAD+ <=> Retinal + NADH + H+ (R02124, EC 1.1.1.105). Catalysed by all-trans-retinol dehydrogenase (NAD+): sdr16c5a (137002887), si:dkey-221h15.4 (137019130), sdr16c5b (137030126).
3-(4-Hydroxyphenyl)pyruvate => Homogentisate. 3-(4-Hydroxyphenyl)pyruvate + Oxygen <=> Homogentisate + CO2 (R02521, EC 1.13.11.27). Catalysed by 4-hydroxyphenylpyruvate dioxygenase: hpdb (137026535), hpda (137034606).
L-Cysteine => [Enzyme]-S-sulfanylcysteine. [Enzyme]-cysteine + L-Cysteine <=> [Enzyme]-S-sulfanylcysteine + L-Alanine (R07460, EC 2.8.1.7). Catalysed by cysteine desulfurase: nfs1 (137021088).
Retinol <=> Retinal. Retinol + NADP+ <=> Retinal + NADPH + H+ (R08379, EC 1.1.1.300). Catalysed by short-chain dehydrogenase/reductase 3: dhrs3a (137009232), dhrs3b (137021052); retinol dehydrogenase 12: si:dkey-94e7.2 (137003257), rdh12l (137013963), zgc:112332 (137014340), si:dkey-73n8.3 (137014430), rdh12 (137020661), si:ch211-107o10.3 (137029841), crdhl (137032931), crdh (137037304).
7,8-Dihydrobiopterin => Tetrahydrobiopterin. Tetrahydrobiopterin + NADP+ <=> 7,8-Dihydrobiopterin + NADPH + H+ (R11765, EC 1.5.1.3). Catalysed by dihydrofolate reductase: zgc:153031, dhfr.
THF-polyglutamate <=> THF-polyglutamate. ATP + THF-polyglutamate(n) + L-Glutamate <=> ADP + Orthophosphate + THF-polyglutamate(n+1) (R04241, EC 6.3.2.17). Catalysed by folylpolyglutamate synthase: fpgs.

Modules complete in this genome
Ubiquinone biosynthesis, eukaryotes, 4-hydroxybenzoate + polyprenyl-PP => ubiquinone (M00128)
Adenine ribonucleotide biosynthesis, IMP => ADP,ATP (M00049)
Pyrimidine ribonucleotide biosynthesis, UMP => UDP/UTP,CDP/CTP (M00052)
C1-unit interconversion, eukaryotes (M00141)
Glutathione biosynthesis, glutamate => glutathione (M00118)
Coenzyme A biosynthesis, pantothenate => CoA (M00120)
Heme biosynthesis, animals and fungi, glycine => heme (M00868)
Tetrahydrobiopterin biosynthesis, GTP => BH4 (M00842)
Lipoic acid biosynthesis, eukaryotes, octanoyl-ACP => dihydrolipoyl-H (M00882)
Lipoic acid biosynthesis, animals and bacteria, octanoyl-ACP => dihydrolipoyl-H => dihydrolipoyl-E2 (M00883)
Molybdenum cofactor biosynthesis, GTP => molybdenum cofactor (M00880)
